AUG15_reduced_model_CF_ZeLa_P2_Bio145 (LewisLabUCSD/iCHO3K): FRUCTOSE AND MANNOSE METABOLISM
Organism: an organism or community that the file does not name
19 reactions and 25 genes.

1. Fucokinase, EC 2.7.1.52
   atp c10h12n5o13p3 + l-fucose -> proton + adp c10h12n5o10p2 + l-fucose 1-phosphate  (cytosol)
   Genes: Fcsk

2. fucose-1-phosphate guanylyltransferase, EC 2.7.7.30
   proton + gtp c10h12n5o14p3 + l-fucose 1-phosphate <-> diphosphate + gdp-l-fucose  (cytosol)
   Genes: Fpgt

3. hexokinase (D-mannose:ATP), EC 2.7.1.1, 2.7.1.7
   atp c10h12n5o13p3 + d-mannose -> proton + adp c10h12n5o10p2 + d-mannose 6-phosphate  (cytosol)
   Genes: Gck or Hk1 or Hk2 or Hk3 or Hkdc1

4. mannose-6-phosphate isomerase, EC 5.3.1.8
   d-mannose 6-phosphate <-> d-fructose 6-phosphate  (cytosol)
   Genes: Mpi

5. phosphofructokinase (UTP-dependent)
   Uridine 5'-triphosphate + d-fructose 6-phosphate -> proton + d-fructose 1,6-bisphosphate + udp c9h11n2o12p2  (cytosol)
   Genes: Pfkp or Pfkl or Pfkm or (Pfkp and Pfkl) or (Pfkp and Pfkm) or (Pfkm and Pfkl)

6. 6-phosphofructo-2-kinase, EC 2.7.1.105
   atp c10h12n5o13p3 + d-fructose 6-phosphate -> proton + adp c10h12n5o10p2 + d fructose 2 6 bisphosphate c6h10o12p2  (cytosol)
   Genes: Pfkfb1 or Pfkfb3 or Pfkfb4 or Pfkfb2

7. Fructose-2,6-bisphosphate 2-phosphatase, EC 3.1.3.46
   h2o + d fructose 2 6 bisphosphate c6h10o12p2 -> phosphate + d-fructose 6-phosphate  (cytosol)
   Genes: Pfkfb1 or Pfkfb3 or Pfkfb4 or Pfkfb2 or Tigar

8. phosphomannomutase, EC 5.4.2.8
   d-mannose 1-phosphate <-> d-mannose 6-phosphate  (cytosol)
   Genes: Pmm2 or Pmm1

9. mannose-1-phosphate guanylyltransferase (GDP), EC 2.7.7.22
   proton + gdp c10h12n5o11p2 + d-mannose 1-phosphate -> phosphate + gdp-d-mannose  (cytosol)
   Genes: Gmppa or Gmppb

10. GDP-D-mannose dehydratase, EC 4.2.1.47
   gdp-d-mannose -> h2o + gdp-4-dehydro-6-deoxy-d-mannose  (cytosol)
   Genes: Gmds

11. GTP:alpha-D-mannose-1-phosphate guanylyltransferase Fructose and mannose metabolism EC:2.7.7.13
   proton + gtp c10h12n5o14p3 + d-mannose 1-phosphate -> diphosphate + gdp-d-mannose  (cytosol)
   Genes: Gmppa or Gmppb

12. Glycolysis / Glyconeogenesis EC:2.7.1.1
   itp c10h11n4o14p3 + d-mannose -> proton + idp c10h11n4o11p2 + d-mannose 6-phosphate  (cytosol)
   Genes: Hk1 or Hk2 or Hk3

13. Glycolysis / Glyconeogenesis EC:2.7.1.1
   datp c10h12n5o12p3 + d-mannose -> proton + dadp c10h12n5o9p2 + d-mannose 6-phosphate  (cytosol)
   Genes: Hk1 or Hk2 or Hk3

14. D-sorbitol reductase, EC 1.1.1.19, 1.1.1.2, 1.1.1.21
   proton + nicotinamide adenine dinucleotide phosphate - reduced + d-glucose -> nicotinamide adenine dinucleotide phosphate + Sorbitol  (cytosol)
   Genes: Akr1a1 or Akr1b1

15. D-sorbitol dehydrogenase (D-fructose producing), EC 1.1.1.14, 1.1.1.15
   nicotinamide adenine dinucleotide + Sorbitol -> proton + nicotinamide adenine dinucleotide - reduced + d-fructose  (cytosol)
   Genes: Sord

16. hexokinase (D-fructose:ATP), EC 2.7.1.1, 2.7.1.4
   atp c10h12n5o13p3 + d-fructose -> proton + adp c10h12n5o10p2 + d-fructose 6-phosphate  (cytosol)
   Genes: Gck or Hk1 or Hk2 or Hk3 or Hkdc1

17. Glycolysis / Glyconeogenesis EC:2.7.1.1
   itp c10h11n4o14p3 + d-fructose -> proton + d-fructose 6-phosphate + idp c10h11n4o11p2  (cytosol)
   Genes: Hk1 or Hk2 or Hk3

18. Glycolysis / Glyconeogenesis EC:2.7.1.1
   datp c10h12n5o12p3 + d-fructose -> proton + d-fructose 6-phosphate + dadp c10h12n5o9p2  (cytosol)
   Genes: Hk1 or Hk2 or Hk3

19. triokinase, EC 2.7.1.28
   atp c10h12n5o13p3 + d-glyceraldehyde -> proton + adp c10h12n5o10p2 + glyceraldehyde 3-phosphate  (cytosol)
   Genes: Tkfc